Zeatin biosynthesis in Bacillus mycoides AH621
Subsystem of AGORA2 Bacillus mycoides AH621, a genome-scale metabolic model of Bacillus mycoides AH621, version 2.01. It holds 3 reactions and 3 genes.

reaction | equation | compartment | EC | gene rule | PMID
2-Isopentenyl-diphosphate:ATP delta2-isopentenyltransferase | ATP + Dimethylallyl diphosphate + H+ <=> Isopentenyladenosine-5-triphosphate + Diphosphate | cytosol | - | BCERE0007_RS00320 or WP_002091558.1 | -
2-Isopentenyl-diphosphate:ADP delta2-isopentenyltransferase | ADP + Dimethylallyl diphosphate + H+ <=> Isopnetenyladenosine-5-diphosphate + Diphosphate | cytosol | - | WP_002091558.1 or BCERE0007_RS00320 | -
Thiazole tautomerase (TenI) | 2-[(2R,5Z)-2-Carboxy-4-methylthiazol-5(2H)-ylidene]ethyl phosphate <=> 4-Methyl-5-[2-(phosphonooxy)ethyl]-1,3-thiazole-2-carboxylate | cytosol | - | 526972.3.1511_3.peg | -

Genes: BCERE0007_RS00320, WP_002091558.1, 526972.3.1511_3.peg